Sulfur cycle - Saccharolobus sp. E5-1-F
KEGG pathway sule01320
Organism: Saccharolobus sp. E5-1-F (Prokaryotes > Archaea > Thermoproteota > Saccharolobus)
Projected from a reference pathway through KEGG orthologs, so not all of it need apply to this organism.
Class: Pathway map

[Reactions]
- Sulfate => Adenylyl sulfate. ATP + Sulfate <=> Diphosphate + Adenylyl sulfate (R00529, EC 2.7.7.4). Catalysed by sulfate adenylyltransferase: sat (GFS03_12960).
- 3'-Phosphoadenylyl sulfate => Sulfite. Thioredoxin + 3'-Phosphoadenylyl sulfate <=> Thioredoxin disulfide + Sulfite + Adenosine 3',5'-bisphosphate (R02021, EC 1.8.4.8). Catalysed by phosphoadenosine phosphosulfate reductase: GFS03_12965.
- Sulfur => Hydrogen sulfide. Sulfur + Reduced acceptor <=> Hydrogen sulfide + Acceptor (R03533). Catalysed by sulfur reductase molybdopterin subunit: GFS03_05310; sulfur reductase FeS subunit: GFS03_05305; sulfur reductase membrane anchor: GFS03_05300.
- Links Hydrogen sulfide and Sulfur. Hydrogen sulfide + NAD+ <=> Sulfur + NADH + H+ (R10419, EC 1.8.1.18). Catalysed by CoA-dependent NAD(P)H sulfur oxidoreductase: cdr (GFS03_02015).
- Links Hydrogen sulfide and Sulfur. Hydrogen sulfide + NADP+ <=> Sulfur + NADPH + H+ (R10438, EC 1.8.1.18). Catalysed by CoA-dependent NAD(P)H sulfur oxidoreductase: cdr.

[Other genes on the map]
- GFS03_05415: Aa3-type terminal oxidase [K16936; EC 1.8.5.2]
- GFS03_05420: TQO small subunit DoxD [K16937; EC 1.8.5.2]
- GFS03_12230: DoxX family membrane protein [K16937; EC 1.8.5.2]

[Modules complete in this genome]
- Sulfur reduction, sulfur => sulfide (M00986)
